Pathway: Phenazine biosynthesis - Pseudomonas aeruginosa PA1R
KEGG pathway paer00405
Organism: Pseudomonas aeruginosa PA1R (Prokaryotes > Bacteria > other Gammaproteobacteria > Pseudomonas)
Genes are placed on KEGG's reference pathway by orthology. The organism may not use every step.
Class: Metabolism > Biosynthesis of other secondary metabolites

Pyocyanine biosynthesis, chorismate => pyocyanine (module M00835, complete in this genome)
1. Chorismate => 2-Amino-2-deoxyisochorismate. 2-Amino-2-deoxyisochorismate + L-Glutamate <=> Chorismate + L-Glutamine (R08956, EC 2.6.1.86). Catalysed by 2-amino-4-deoxychorismate synthase: PA1R_gp2105, PA1R_gp5532.
2. 2-Amino-2-deoxyisochorismate => (5S,6S)-6-Amino-5-hydroxycyclohexa-1,3-diene-1-carboxylate. 2-Amino-2-deoxyisochorismate + H2O <=> (5S,6S)-6-Amino-5-hydroxycyclohexa-1,3-diene-1-carboxylate + Pyruvate (R11463, EC 3.3.2.15). Catalysed by trans-2,3-dihydro-3-hydroxyanthranilic acid synthase: PA1R_gp2104, PA1R_gp5531.
3. (5S,6S)-6-Amino-5-hydroxycyclohexa-1,3-diene-1-carboxylate <=> (1R,6S)-6-Amino-5-oxocyclohex-2-ene-1-carboxylate (R09707, EC 5.3.3.17). Catalysed by trans-2,3-dihydro-3-hydroxyanthranilate isomerase: PA1R_gp2106, PA1R_gp5533.
4. (1R,6S)-6-Amino-5-oxocyclohex-2-ene-1-carboxylate => (1R,5aS,6R)-4a-Hydroxy-1,4,4a,5,5a,6,9,10a-octahydrophenazine-1,6-dicarboxylate. 2 (1R,6S)-6-Amino-5-oxocyclohex-2-ene-1-carboxylate <=> (1R,5aS,6R)-4a-Hydroxy-1,4,4a,5,5a,6,9,10a-octahydrophenazine-1,6-dicarboxylate + H2O (R11568). Catalysed by phenazine biosynthesis protein: PA1R_gp2101, PA1R_gp2102, PA1R_gp5528, PA1R_gp5529.
5. (1R,5aS,6R)-4a-Hydroxy-1,4,4a,5,5a,6,9,10a-octahydrophenazine-1,6-dicarboxylate => (1R,6R)-1,4,5,5a,6,9-Hexahydrophenazine-1,6-dicarboxylate. (1R,5aS,6R)-4a-Hydroxy-1,4,4a,5,5a,6,9,10a-octahydrophenazine-1,6-dicarboxylate <=> (1R,6R)-1,4,5,5a,6,9-Hexahydrophenazine-1,6-dicarboxylate + H2O (R11569). Catalysed by phenazine biosynthesis protein: PA1R_gp2101, PA1R_gp2102, PA1R_gp5528, PA1R_gp5529.
6. (1R,6R)-1,4,5,5a,6,9-Hexahydrophenazine-1,6-dicarboxylate => (1R,10aS)-1,4,10,10a-Tetrahydrophenazine-1-carboxylate. (1R,6R)-1,4,5,5a,6,9-Hexahydrophenazine-1,6-dicarboxylate + Oxygen <=> (1R,10aS)-1,4,10,10a-Tetrahydrophenazine-1-carboxylate + Hydrogen peroxide + CO2 (R11570). Non-enzymatic.
7. (1R,10aS)-1,4,10,10a-Tetrahydrophenazine-1-carboxylate => (10aS)-10,10a-Dihydrophenazine-1-carboxylate. (1R,10aS)-1,4,10,10a-Tetrahydrophenazine-1-carboxylate + Oxygen <=> (10aS)-10,10a-Dihydrophenazine-1-carboxylate + Hydrogen peroxide (R11491, EC 1.10.3.16). Catalysed by dihydrophenazinedicarboxylate synthase: Phenazine biosynthesis protein PhzG (PA1R_gp2107), Phenazine biosynthesis protein PhzG (PA1R_gp5534).
8. (10aS)-10,10a-Dihydrophenazine-1-carboxylate <=> 5,10-Dihydrophenazine-1-carboxylate (R11576). Non-enzymatic.
9. 5,10-Dihydrophenazine-1-carboxylate => Phenazine-1-carboxylate. 5,10-Dihydrophenazine-1-carboxylate + Oxygen <=> Phenazine-1-carboxylate + Hydrogen peroxide (R11577). Non-enzymatic.
10. Phenazine-1-carboxylate => 5-Methylphenazine-1-carboxylate. S-Adenosyl-L-methionine + Phenazine-1-carboxylate + H+ <=> S-Adenosyl-L-homocysteine + 5-Methylphenazine-1-carboxylate (R11533, EC 2.1.1.327). Catalysed by phenazine-1-carboxylate N-methyltransferase: PA1R_gp2100.
11. 5-Methylphenazine-1-carboxylate => Pyocyanine. 5-Methylphenazine-1-carboxylate + NADH + Oxygen <=> Pyocyanine + NAD+ + CO2 + H2O (R11346, EC 1.14.13.218). Catalysed by 5-methylphenazine-1-carboxylate 1-monooxygenase: PA1R_gp2108.

PQS (Pseudomonas quinolone signal) biosynthesis, anthranilate (+ octanoyl-CoA) => HHQ => PQS (module M01065, complete in this genome)
1. Anthranilate => Anthraniloyl-CoA. ATP + Anthranilate + CoA <=> AMP + Diphosphate + Anthraniloyl-CoA (R00982, EC 6.2.1.32). Catalysed by anthranilate-CoA ligase: PA1R_gp4593.
2. Anthraniloyl-CoA => S-Anthraniloyl-L-cysteinyl-protein. Anthraniloyl-CoA + L-Cysteinyl-protein <=> S-Anthraniloyl-L-cysteinyl-protein + CoA (R11586, EC 2.3.1.262). Catalysed by anthraniloyl-CoA anthraniloyltransferase: PA1R_gp4596.
3. S-Anthraniloyl-L-cysteinyl-protein => (2-Aminobenzoyl)acetyl-CoA. S-Anthraniloyl-L-cysteinyl-protein + Malonyl-CoA <=> (2-Aminobenzoyl)acetyl-CoA + CO2 + S-Anthraniloyl-L-cysteinyl-protein (R11587, EC 2.3.1.262). Catalysed by anthraniloyl-CoA anthraniloyltransferase: PA1R_gp4596.
4. (2-Aminobenzoyl)acetyl-CoA => (2-Aminobenzoyl)acetate. (2-Aminobenzoyl)acetyl-CoA + H2O <=> (2-Aminobenzoyl)acetate + CoA (R11542, EC 3.1.2.32). Catalysed by 2-aminobenzoylacetyl-CoA thioesterase: PA1R_gp4597.
5. New starting compound: Octanoyl-CoA => S-Octanoyl-L-cysteinyl-protein. Octanoyl-CoA + L-Cysteinyl-protein <=> S-Octanoyl-L-cysteinyl-protein + CoA (R10590, EC 2.3.1.230). Catalysed by 2-heptyl-4(1H)-quinolone synthase subunit PqsB: PA1R_gp4594; 2-heptyl-4(1H)-quinolone synthase subunit PqsC: PA1R_gp4595.
6. S-Octanoyl-L-cysteinyl-protein + (2-Aminobenzoyl)acetate => 1-(2-Aminophenyl)decane-1,3-dione. S-Octanoyl-L-cysteinyl-protein + (2-Aminobenzoyl)acetate <=> 1-(2-Aminophenyl)decane-1,3-dione + CO2 + L-Cysteinyl-protein (R11589, EC 2.3.1.230). Catalysed by 2-heptyl-4(1H)-quinolone synthase subunit PqsB: PA1R_gp4594; 2-heptyl-4(1H)-quinolone synthase subunit PqsC: PA1R_gp4595.
7. 1-(2-Aminophenyl)decane-1,3-dione => 2-Heptyl-4(1H)-quinolone. 1-(2-Aminophenyl)decane-1,3-dione <=> 2-Heptyl-4(1H)-quinolone + H2O (R11590, EC 2.3.1.230). Catalysed by 2-heptyl-4(1H)-quinolone synthase subunit PqsB: PA1R_gp4594; 2-heptyl-4(1H)-quinolone synthase subunit PqsC: PA1R_gp4595.
8. 2-Heptyl-4(1H)-quinolone => 2-Heptyl-3-hydroxy-quinolone. 2-Heptyl-4(1H)-quinolone + NADH + H+ + Oxygen <=> 2-Heptyl-3-hydroxy-quinolone + NAD+ + H2O (R10467, EC 1.14.13.182). Catalysed by 2-heptyl-3-hydroxy-4(1H)-quinolone synthase: PA1R_gp0387.

Further reactions
Chorismate => Anthranilate. Chorismate + L-Glutamine <=> Anthranilate + Pyruvate + L-Glutamate (R00986, EC 4.1.3.27). Catalysed by anthranilate synthase component I: PA1R_gp4120, PA1R_gp4598; anthranilate synthase component II: PA1R_gp4149, PA1R_gp4599.
(1R,6R)-1,4,5,5a,6,9-Hexahydrophenazine-1,6-dicarboxylate => (1R,10aS)-1,4,10,10a-Tetrahydrophenazine-1,6-dicarboxylate. (1R,6R)-1,4,5,5a,6,9-Hexahydrophenazine-1,6-dicarboxylate + Oxygen <=> (1R,10aS)-1,4,10,10a-Tetrahydrophenazine-1,6-dicarboxylate + Hydrogen peroxide (R11489, EC 1.10.3.16). Catalysed by dihydrophenazinedicarboxylate synthase: Phenazine biosynthesis protein PhzG.
(1R,10aS)-1,4,10,10a-Tetrahydrophenazine-1,6-dicarboxylate => (5aS)-5,5a-Dihydrophenazine-1,6-dicarboxylate. (1R,10aS)-1,4,10,10a-Tetrahydrophenazine-1,6-dicarboxylate + Oxygen <=> (5aS)-5,5a-Dihydrophenazine-1,6-dicarboxylate + Hydrogen peroxide (R11490, EC 1.10.3.16). Catalysed by dihydrophenazinedicarboxylate synthase: Phenazine biosynthesis protein PhzG.
(1R)-1,4,5,10-Tetrahydrophenazine-1-carboxylate => 5,10-Dihydrophenazine-1-carboxylate. (1R)-1,4,5,10-Tetrahydrophenazine-1-carboxylate + Oxygen <=> 5,10-Dihydrophenazine-1-carboxylate + Hydrogen peroxide (R11492, EC 1.10.3.16). Catalysed by dihydrophenazinedicarboxylate synthase: Phenazine biosynthesis protein PhzG.
Phenazine-1-carboxylate => 1-Hydroxyphenazine. Phenazine-1-carboxylate + NADH + Oxygen + H+ <=> 1-Hydroxyphenazine + NAD+ + CO2 + H2O (R11578, EC 1.14.13.218). Catalysed by 5-methylphenazine-1-carboxylate 1-monooxygenase: PA1R_gp2108.

Compounds on the reference map, across all species
Anthranilate; Chorismate; Pyocyanine; Octanoyl-CoA; Anthraniloyl-CoA; 2-Heptyl-3-hydroxy-quinolone; Phenazine-1,6-dicarboxylic acid; 2-Amino-2-deoxyisochorismate; (5S,6S)-6-Amino-5-hydroxycyclohexa-1,3-diene-1-carboxylate; (1R,6S)-6-Amino-5-oxocyclohex-2-ene-1-carboxylate; 2-Heptyl-4(1H)-quinolone; 5,10-Dihydrophenazine-1-carboxylate; 9-(Dimethylallyl)-5,10-dihydrophenazine-1-carboxylate; 5-Methylphenazine-1-carboxylate; (1R,6R)-1,4,5,5a,6,9-Hexahydrophenazine-1,6-dicarboxylate; (1R,10aS)-1,4,10,10a-Tetrahydrophenazine-1,6-dicarboxylate; (5aS)-5,5a-Dihydrophenazine-1,6-dicarboxylate; (1R,10aS)-1,4,10,10a-Tetrahydrophenazine-1-carboxylate; (10aS)-10,10a-Dihydrophenazine-1-carboxylate; (1R)-1,4,5,10-Tetrahydrophenazine-1-carboxylate; Phenazine-1-carboxylate; (2-Aminobenzoyl)acetyl-CoA; (2-Aminobenzoyl)acetate; (1R,5aS,6R)-4a-Hydroxy-1,4,4a,5,5a,6,9,10a-octahydrophenazine-1,6-dicarboxylate; 5,10-Dihydrophenazine-1,6-dicarboxylate; 5,10-Dihydrophenazine; Phenazine; 1-Hydroxyphenazine; S-Anthraniloyl-L-cysteinyl-protein; S-Octanoyl-L-cysteinyl-protein; 1-(2-Aminophenyl)decane-1,3-dione

Modules complete in this genome
Pyocyanine biosynthesis, chorismate => pyocyanine (M00835)
PQS (Pseudomonas quinolone signal) biosynthesis, anthranilate (+ octanoyl-CoA) => HHQ => PQS (M01065)

Related pathways
Phenylalanine, tyrosine and tryptophan biosynthesis
